Peptidoglycan biosynthesis in Syntrophothermus lipocalidus (strain DSM 12680 / TGB-C1)
Subsystem of Path2Models BMID000000141397, a genome-scale metabolic model of Syntrophothermus lipocalidus (strain DSM 12680 / TGB-C1). It holds 16 reactions and 24 genes.
The model assigns no subsystems; reactions are grouped by the KEGG pathway of their KEGG reaction, so a group may be only a fragment of its pathway. Arrows are two-way because the pipeline did not curate directions.

1. UDP-N-acetylmuramoyl-L-alanyl-D-glutamyl-meso-2,6-diaminoheptanedioate:D-alanyl-D-alanine ligase(ADP-forming), EC 6.3.2.10, 6.3.2.15
   H(+) + UDP-N-acetylmuramoyl-L-alanyl-D-glutamyl-6-carboxy-L-lysyl-D-alanyl-D-alanine + ADP + phosphate <=> UDP-N-acetylmuramoyl-L-alanyl-D-gamma-glutamyl-meso-2,6-diaminoheptanedioate(4-) + ATP + D-alanyl-D-alanine  (intracellular)
   Genes: Slip_0791 or MetaCyc_GHUR_810_MONOMER
   KEGG R04617

2. D-alanine:D-alanine ligase (ADP-forming), EC 6.3.2.4
   H(+) + D-alanyl-D-alanine + ADP + phosphate <=> 2 D-alanine zwitterion + ATP  (intracellular)
   Genes: Slip_1170 or MetaCyc_GHUR_1190_MONOMER
   KEGG R01150

3. UDP-N-acetylmuramoyl-L-alanyl-D-glutamyl-L-lysine:alanyl-D-alanine ligase (ADP-forming), EC 6.3.2.10
   H(+) + ADP + UDP-N-acetyl-alpha-D-muramoyl-L-alanyl-gamma-D-glutamyl-L-lysyl-D-alanyl-D-alanine + phosphate <=> ATP + D-alanyl-D-alanine + UDP-N-acetylmuramoyl-L-alanyl-D-gamma-glutamyl-L-lysine(3-)  (intracellular)
   Genes: Slip_0791
   KEGG R04573

4. UDP-N-acetylmuramoyl-L-alanyl-D-glutamate:L-lysine gamma-ligase (ADP-forming), EC 6.3.2.7
   H(+) + ADP + UDP-N-acetylmuramoyl-L-alanyl-D-gamma-glutamyl-L-lysine(3-) + phosphate <=> ATP + L-lysinium(1+) + UDP-N-acetylmuramoyl-L-alanyl-D-glutamate(4-)  (intracellular)
   Genes: MetaCyc_GHUR_809_MONOMER
   KEGG R02786

5. UDP-N-acetylmuramoyl-L-alanyl-D-glutamate:(L)-meso-2,6-diaminoheptanedioate gamma-ligase (ADP-forming), EC 6.3.2.13
   H(+) + UDP-N-acetylmuramoyl-L-alanyl-D-gamma-glutamyl-meso-2,6-diaminoheptanedioate(4-) + ADP + phosphate <=> ATP + meso-2,6-diaminopimelic acid dizwitterion + UDP-N-acetylmuramoyl-L-alanyl-D-glutamate(4-)  (intracellular)
   Genes: Slip_0790 or MetaCyc_GHUR_809_MONOMER
   KEGG R02788

6. UDP-N-acetylmuramoyl-L-alanine:D-glutamate ligase(ADP-forming), EC 6.3.2.9
   H(+) + ADP + phosphate + UDP-N-acetylmuramoyl-L-alanyl-D-glutamate(4-) <=> UDP-N-acetylmuramoyl-L-alaninate(3-) + ATP + D-glutamate  (intracellular)
   Genes: Slip_0793 or MetaCyc_GHUR_812_MONOMER
   KEGG R02783

7. UDP-N-acetylmuramate:L-alanine ligase (ADP-forming), EC 6.3.2.8
   H(+) + UDP-N-acetylmuramoyl-L-alaninate(3-) + ADP + phosphate <=> ATP + L-alanine zwitterion + UDP-N-acetyl-alpha-D-muramate  (intracellular)
   Genes: Slip_0796 or MetaCyc_GHUR_815_MONOMER
   KEGG R03193

8. UDP-N-acetylmuramate:NADP+ oxidoreductase, EC 1.1.1.158
   H(+) + NADH(2-) + UDP-N-acetyl-3-O-(1-carboxylatovinyl)-alpha-D-glucosamine <=> UDP-N-acetyl-alpha-D-muramate + NAD(+)  (intracellular)
   Genes: Slip_1089
   KEGG R03191

9. UDP-N-acetylmuramate:NADP+ oxidoreductase, EC 1.1.1.158
   H(+) + UDP-N-acetyl-3-O-(1-carboxylatovinyl)-alpha-D-glucosamine + NADPH <=> NADP(+) + UDP-N-acetyl-alpha-D-muramate  (intracellular)
   Genes: Slip_1089 or MetaCyc_GHUR_1108_MONOMER
   KEGG R03192

10. undecaprenyl-diphosphate phosphohydrolase, EC 3.6.1.27
   H2O + Undecaprenyl diphosphate <=> H(+) + ditrans,octacis-undecaprenyl phosphate + phosphate  (intracellular)
   Genes: Slip_1037
   KEGG R05627

11. UDPMurAc(oyl-L-Ala-D-gamma-Glu-L-Lys-D-Ala-D-Ala):undecaprenyl-phosphate phospho-N-acetylmuramoyl-pentapeptide-transferase, EC 2.7.8.13
   undecaprenyldiphosphonato-N-acetylmuramoyl-L-alanyl-D-gamma-glutamyl-L-lysyl-D-alanyl-D-alanine + UMP(2-) <=> UDP-N-acetyl-alpha-D-muramoyl-L-alanyl-gamma-D-glutamyl-L-lysyl-D-alanyl-D-alanine + ditrans,octacis-undecaprenyl phosphate  (intracellular)
   Genes: Slip_0792
   KEGG R05629

12. UDP-N-acetylmuramoyl-L-alanyl-gamma-D-glutamyl-meso-2,6-diaminopimeloyl-D-alanyl-D-alanine:undecaprenyl-phosphate phospho-N-acetylmuramoyl-pentapeptide-transferase, EC 2.7.8.13
   UDP-N-acetylmuramoyl-L-alanyl-D-glutamyl-6-carboxy-L-lysyl-D-alanyl-D-alanine + ditrans,octacis-undecaprenyl phosphate <=> N-acetylmuramoyl-L-alanyl-D-glutamyl-meso-2,6-diaminopimelyl-D-alanyl-D-alanine-diphosphoundecaprenol + UMP(2-)  (intracellular)
   Genes: Slip_0792 or MetaCyc_GHUR_811_MONOMER
   KEGG R05630

13. UDP-N-acetyl-D-glucosamine:undecaprenyl-diphospho-N-acetylmuramoyl-L-alanyl-gamma-D-glutamyl-meso-2,6-diaminopimeloyl-D-alanyl-D-alanine 4-beta-N-acetylglucosaminlytransferase, EC 2.4.1.227
   H(+) + N-acetylmuramoyl-L-alanyl-D-glutamyl-meso-2,6-diaminopimelyl-D-alanyl-D-alanine-diphosphoundecaprenyl-N-acetylglucosamine + UDP <=> N-acetylmuramoyl-L-alanyl-D-glutamyl-meso-2,6-diaminopimelyl-D-alanyl-D-alanine-diphosphoundecaprenol + UDP-N-acetyl-alpha-D-glucosamine(2-)  (intracellular)
   Genes: Slip_0795 or MetaCyc_GHUR_814_MONOMER
   KEGG R05032, R06174

14. Phosphoenolpyruvate:UDP-N-acetyl-D-glucosamine 1-carboxyvinyl-transferase, EC 2.5.1.7
   UDP-N-acetyl-alpha-D-glucosamine(2-) + phosphoenolpyruvate <=> UDP-N-acetyl-3-O-(1-carboxylatovinyl)-alpha-D-glucosamine + phosphate  (intracellular)
   Genes: Slip_0797 or Slip_2278 or Slip_2329 or MetaCyc_GHUR_816_MONOMER or MetaCyc_GHUR_2331_MONOMER or MetaCyc_GHUR_2382_MONOMER
   KEGG R00660

15. UDP-N-acetyl-D-glucosamine:N-acetyl-alpha-D-muramyl(oyl-L-Ala-gamma-D-Glu-L-Lys-D-Ala-D-Ala)-diphosphoundecaprenol 4-beta-N-acetylglucosaminlytransferase, EC 2.4.1.227
   H(+) + undecaprenyldiphosphonato-N-acetyl-(N-acetylglucosaminyl)muramoyl-L-alanyl-gamma-D-glutamyl-L-lysyl-D-alanyl-D-alanine + UDP <=> undecaprenyldiphosphonato-N-acetylmuramoyl-L-alanyl-D-gamma-glutamyl-L-lysyl-D-alanyl-D-alanine + UDP-N-acetyl-alpha-D-glucosamine(2-)  (intracellular)
   Genes: Slip_0795 or MetaCyc_GHUR_814_MONOMER
   KEGG R05662, R06173

16. ATP:undecaprenol phosphotransferase, EC 2.7.1.66
   H(+) + ADP + ditrans,octacis-undecaprenyl phosphate <=> ATP + di-trans,poly-cis-undecaprenol  (intracellular)
   Genes: MetaCyc_GHUR_1056_MONOMER
   KEGG R05626